Organism: Bos taurus
Category: Metabolic
Propagated by homology from PW042552

Description:
A triglyceride (TG, triacylglycerol, TAG, or triacylglyceride) is an ester derived from glycerol and three fatty acids. Triglycerides are the main constituents of body fat in humans and other animals, as well as vegetable fat. They are also present in the blood to enable the bidirectional transference of adipose fat and blood glucose from the liver, and are a major component of human skin oils. (Wikipedia) De novo biosynthesis of triglycerides is also known as the phosphatidic acid pathway, and it is mainly associated with the liver and adipose tissue. All membrane-localized enzymes are coloured dark green in the image. First, dihydroxyacetone phosphate (or glycerone phosphate) from glycolysis is used by the cytosolic enzyme glycerol-3-phosphate dehydrogenase [NAD(+)] to synthesize sn-glycerol 3-phosphate. Second, the mitochondrial outer membrane enzyme glycerol-3-phosphate acyltransferase esterifies an acyl-group to the sn-1 position of sn-glycerol 3-phosphate to form 1-acyl-sn-glycerol 3-phosphate (lysophosphatidic acid or LPA). The next three steps are localized to the endoplasmic reticulum membrane. The enzyme 1-acyl-sn-glycerol-3-phosphate acyltransferase converts LPA into phosphatidic acid (1,2-diacyl-sn-glycerol 3-phosphate) by esterifying an acyl-group to the sn-2 position of the glycerol backbone. Next, magnesium-dependent phosphatidate phosphatase catalyzes the conversion of phosphatidic acid into diacylglycerol. Last, the enzyme diacylglycerol O-acyltransferase synthesizes triacylglycerol from diacylglycerol and a fatty acyl-CoA.

Reactions among these elements:
1. Dihydroxyacetone phosphate + NADH => Glycerol 3-phosphate + NAD; catalyst: Glycerol-3-phosphate dehydrogenase [NAD(+)], cytoplasmic (GPD1)
2. Isodocosanoyl-CoA + Glycerol 3-phosphate => Coenzyme A + LysoPA(i-22:0/0:0); catalyst: Glycerol-3-phosphate acyltransferase (GNPAT)
3. LysoPA(i-22:0/0:0) + Tridecanoyl-CoA => Coenzyme A + PA(i-22:0/13:0); catalyst: 1-Acyl-sn-glycerol-3-phosphate acyltransferase (AGPAT1)
4. PA(i-22:0/13:0) + Water => DG(i-22:0/13:0/0:0) + Phosphate; catalyst: Phosphatidate phosphatase
5. DG(i-22:0/13:0/0:0) + Docosanoyl-CoA => TG(i-22:0/13:0/22:0) + Coenzyme A; catalyst: Diacylglycerol O-acyltransferase

Proteins:
Glycerol-3-phosphate dehydrogenase [NAD(+)], cytoplasmic (GPD1, Q5EA88)

Metabolites:
Coenzyme A; DG(i-22:0/13:0/0:0); Dihydroxyacetone phosphate; Docosanoyl-CoA; Glycerol 3-phosphate; Hydrogen Ion; Isodocosanoyl-CoA; LysoPA(i-22:0/0:0); NAD; NADH; PA(i-22:0/13:0); Phosphate; TG(i-22:0/13:0/22:0); Tridecanoyl-CoA; Water

Pathway: De Novo Triacylglycerol Biosynthesis TG(i-22:0/13:0/22:0) (PW166753)